Coprococcus_catus_GD_7_kbase_refined (hzauzqy/Exogenous-Nutrients): NAD metabolism
Organism: Pseudocoprococcus catus
19 reactions and 15 genes.

reaction | equation | compartment | EC | gene rule | PMID
ASPO1: L-aspartate oxidase | L-aspartate + Water + O2 → Hydrogen peroxide + Ammonium + Oxaloacetate | cytosol | 1.4.3.16, 1.4.3.2 | Coprococcus_catus_GD7.fna_assembly.RAST.CDS.537 | -
ASPO5: L-aspartate oxidase | L-aspartate + Fumarate → proton + Iminoaspartate + Succinate | cytosol | 1.5.99 | - | -
QULNS: quinolinate synthase | Dihydroxyacetone phosphate + Iminoaspartate → 2 Water + hydrogenphosphate + quinolinate(2-) | cytosol | 2.5.1.72 | Coprococcus_catus_GD7.fna_assembly.RAST.CDS.540 | -
NNDPR: Nicotinate-Nucleotide Diphosphorylase (Carboxylating) | 2 proton + 5-Phospho-alpha-D-ribose 1-diphosphate + quinolinate(2-) → Carbon dioxide + Nicotinate D-ribonucleotide + Diphosphate | cytosol | 2.4.2.19 | Coprococcus_catus_GD7.fna_assembly.RAST.CDS.538 | -
NNATr: Nicotinate-Nucleotide Adenylyltransferase | ATP + proton + Nicotinate D-ribonucleotide → Deamino-NAD+ + Diphosphate | cytosol | 2.7.7.1, 2.7.7.18 | Coprococcus_catus_GD7.fna_assembly.RAST.CDS.1933 | -
NADS1: NAD synthase (nh3) | ATP + Deamino-NAD+ + Ammonium → AMP + proton + Nicotinamide adenine dinucleotide + Diphosphate | cytosol | 6.3.1.5, 6.3.5.1 | Coprococcus_catus_GD7.fna_assembly.RAST.CDS.3431 | -
NNDMBRT: Nicotinate-nucleotide dimethylbenzimidazole phosphoribosyltransferase | 5,6-Dimethylbenzimidazole + Nicotinate D-ribonucleotide → N1-(5-Phospho-alpha-D-ribosyl)-5,6-dimethylbenzimidazole + proton + Nicotinate | cytosol | 2.4.2.21 | Coprococcus_catus_GD7.fna_assembly.RAST.CDS.1200 | -
NAMNPP: nicotinic acid mononucleotide pyrophosphorylase | ATP + Water + Nicotinate + 5-Phospho-alpha-D-ribose 1-diphosphate → ADP + Nicotinate D-ribonucleotide + hydrogenphosphate + Diphosphate | cytosol | 6.3.4.21 | Coprococcus_catus_GD7.fna_assembly.RAST.CDS.587 | -
NT5C: Nicotinate D-Ribonucleotide Phosphohydrolase | Water + Nicotinate D-ribonucleotide → Nicotinate D-ribonucleoside + hydrogenphosphate | cytosol | 3.1.3.-, 3.1.3.5 | Coprococcus_catus_GD7.fna_assembly.RAST.CDS.2040 or Coprococcus_catus_GD7.fna_assembly.RAST.CDS.3243 or Coprococcus_catus_GD7.fna_assembly.RAST.CDS.1682 | -
NP1_r: nucleotide phosphatase | proton + Nicotinate + alpha-D-Ribose 1-phosphate ⇌ Nicotinate D-ribonucleoside + hydrogenphosphate | cytosol | 2.4.2.1 | Coprococcus_catus_GD7.fna_assembly.RAST.CDS.73 | -
r0527: Nicotinamide-D-Ribonucleotide Amidohydrolase | Water + NMN ⇌ Ammonium + Nicotinate D-ribonucleotide | cytosol | - | Coprococcus_catus_GD7.fna_assembly.RAST.CDS.3462 | -
NAPRT: NAPRTase | proton + Nicotinate + 5-Phospho-alpha-D-ribose 1-diphosphate → Nicotinate D-ribonucleotide + Diphosphate | cytosol | 2.4.2.11 | Coprococcus_catus_GD7.fna_assembly.RAST.CDS.587 | -
ASPO6: L-aspartate oxidase | L-aspartate + O2 → Hydrogen peroxide + proton + Iminoaspartate | cytosol | 1.4.3.16 | Coprococcus_catus_GD7.fna_assembly.RAST.CDS.537 | -
NADDP: NAD diphosphatase | Water + Nicotinamide adenine dinucleotide → AMP + 2 proton + NMN | cytosol | 3.6.1.22, 3.6.1.9 | Coprococcus_catus_GD7.fna_assembly.RAST.CDS.2559 | -
NMNAT: nicotinamide-nucleotide adenylyltransferase | ATP + proton + NMN → Nicotinamide adenine dinucleotide + Diphosphate | cytosol | 2.7.7.1, 2.7.7.18 | Coprococcus_catus_GD7.fna_assembly.RAST.CDS.1933 | -
NADK: NAD Kinase | ATP + Nicotinamide adenine dinucleotide → ADP + proton + Nicotinamide adenine dinucleotide phosphate | cytosol | 2.7.1.23 | Coprococcus_catus_GD7.fna_assembly.RAST.CDS.110 | -
NADK2: NAD kinase (dTTP) | dTTP + Nicotinamide adenine dinucleotide → dTDP + proton + Nicotinamide adenine dinucleotide phosphate | cytosol | 2.7.1.23 | Coprococcus_catus_GD7.fna_assembly.RAST.CDS.110 | -
PNP: Purine-Nucleoside Phosphorylase | hydrogenphosphate + N-Ribosylnicotinamide ⇌ proton + Nicotinamide + alpha-D-Ribose 1-phosphate | cytosol | 2.4.2, 2.4.2.1 | Coprococcus_catus_GD7.fna_assembly.RAST.CDS.73 | -
NNAM: nicotinamidase | Water + Nicotinamide → Nicotinate + Ammonium | cytosol | 3.5.1.19 | Coprococcus_catus_GD7.fna_assembly.RAST.CDS.2041 | -

Genes: Coprococcus_catus_GD7.fna_assembly.RAST.CDS.537, Coprococcus_catus_GD7.fna_assembly.RAST.CDS.2559, Coprococcus_catus_GD7.fna_assembly.RAST.CDS.110, Coprococcus_catus_GD7.fna_assembly.RAST.CDS.3431, Coprococcus_catus_GD7.fna_assembly.RAST.CDS.587, Coprococcus_catus_GD7.fna_assembly.RAST.CDS.1933, Coprococcus_catus_GD7.fna_assembly.RAST.CDS.2041, Coprococcus_catus_GD7.fna_assembly.RAST.CDS.1200, Coprococcus_catus_GD7.fna_assembly.RAST.CDS.538, Coprococcus_catus_GD7.fna_assembly.RAST.CDS.73, Coprococcus_catus_GD7.fna_assembly.RAST.CDS.2040, Coprococcus_catus_GD7.fna_assembly.RAST.CDS.3243, Coprococcus_catus_GD7.fna_assembly.RAST.CDS.1682, Coprococcus_catus_GD7.fna_assembly.RAST.CDS.540, Coprococcus_catus_GD7.fna_assembly.RAST.CDS.3462